Pathway: Biosynthesis of nucleotide sugars - Chlamydia trachomatis L2b/Ams3
KEGG pathway ctlm01250
Organism: Chlamydia trachomatis L2b/Ams3 (Prokaryotes > Bacteria > Chlamydiota > Chlamydia)
Derived from the reference map by orthology, which does not show that the pathway is active here.
Only part of this genome's gene assignments is listed here.
Class: Pathway map

UDP-GlcNAc biosynthesis, prokaryotes, Fru-6P => UDP-GlcNAc (module M00909, complete in this genome):
(1) D-Fructose 6-phosphate => D-Glucosamine 6-phosphate. L-Glutamine + D-Fructose 6-phosphate <=> L-Glutamate + D-Glucosamine 6-phosphate (R00768, EC 2.6.1.16). Catalysed by glutamine---fructose-6-phosphate transaminase (isomerizing): L2BAMS3_00868.
(2) D-Glucosamine 6-phosphate => alpha-D-Glucosamine 1-phosphate. alpha-D-Glucosamine 1-phosphate <=> D-Glucosamine 6-phosphate (R02060, EC 5.4.2.10). Catalysed by phosphoglucosamine mutase: L2BAMS3_00867.
(3) alpha-D-Glucosamine 1-phosphate => N-Acetyl-alpha-D-glucosamine 1-phosphate. Acetyl-CoA + alpha-D-Glucosamine 1-phosphate <=> CoA + N-Acetyl-alpha-D-glucosamine 1-phosphate (R05332, EC 2.3.1.157). Catalysed by glucosamine-1-phosphate N-acetyltransferase: L2BAMS3_00659.
(4) N-Acetyl-alpha-D-glucosamine 1-phosphate => UDP-N-acetyl-alpha-D-glucosamine. UTP + N-Acetyl-alpha-D-glucosamine 1-phosphate <=> Diphosphate + UDP-N-acetyl-alpha-D-glucosamine (R00416, EC 2.7.7.23). Catalysed by UDP-N-acetylglucosamine/UDP-N-acetylgalactosamine diphosphorylase: L2BAMS3_00755.

UDP-MurNAc biosynthesis, Fru-6P => UDP-MurNAc (module M00995, partly present):
(1) D-Fructose 6-phosphate => D-Glucosamine 6-phosphate. Reaction R00768 (L2BAMS3_00868), as in step 1 of module M00909.
(2) D-Glucosamine 6-phosphate => alpha-D-Glucosamine 1-phosphate. Reaction R02060 (L2BAMS3_00867), as in step 2 of module M00909.
(3) alpha-D-Glucosamine 1-phosphate => N-Acetyl-alpha-D-glucosamine 1-phosphate. Reaction R05332 (L2BAMS3_00659), as in step 3 of module M00909.
(4) N-Acetyl-alpha-D-glucosamine 1-phosphate => UDP-N-acetyl-alpha-D-glucosamine. Reaction R00416 (L2BAMS3_00755), as in step 4 of module M00909.
(5) UDP-N-acetyl-alpha-D-glucosamine => UDP-N-acetyl-3-(1-carboxyvinyl)-D-glucosamine. Phosphoenolpyruvate + UDP-N-acetyl-alpha-D-glucosamine <=> UDP-N-acetyl-3-(1-carboxyvinyl)-D-glucosamine + Orthophosphate (R00660, EC 2.5.1.7). Catalysed by UDP-N-acetylglucosamine 1-carboxyvinyltransferase: L2BAMS3_00474.
(6) UDP-N-acetyl-3-(1-carboxyvinyl)-D-glucosamine => UDP-N-acetylmuramate. UDP-N-acetylmuramate + NAD+ <=> UDP-N-acetyl-3-(1-carboxyvinyl)-D-glucosamine + NADH + H+ (R03191, EC 1.3.1.98). Catalysed by UDP-N-acetylmuramate dehydrogenase: L2BAMS3_00884. Alternatively: UDP-N-acetylmuramate + NADP+ <=> UDP-N-acetyl-3-(1-carboxyvinyl)-D-glucosamine + NADPH + H+ (R03192, EC 1.3.1.98). Catalysed by UDP-N-acetylmuramate dehydrogenase: L2BAMS3_00884.

Further reactions:
D-Mannose 6-phosphate <=> D-Mannose 1-phosphate (R01818, EC 5.4.2.8). Catalysed by phosphomannomutase: L2BAMS3_00300.
N-Acetyl-alpha-D-galactosamine 1-phosphate => UDP-N-acetyl-D-galactosamine. UTP + N-Acetyl-alpha-D-galactosamine 1-phosphate <=> Diphosphate + UDP-N-acetyl-D-galactosamine (R10183, EC 2.7.7.83). Catalysed by UDP-N-acetylglucosamine/UDP-N-acetylgalactosamine diphosphorylase: L2BAMS3_00755.
D-Glucose 1-phosphate => ADP-glucose. ATP + D-Glucose 1-phosphate <=> Diphosphate + ADP-glucose (R00948, EC 2.7.7.27). Catalysed by glucose-1-phosphate adenylyltransferase: L2BAMS3_00513.
alpha-D-Glucose 6-phosphate <=> D-Fructose 6-phosphate (R13199, EC 5.3.1.9). Catalysed by glucose-6-phosphate isomerase: L2BAMS3_00391.

Modules complete in this genome:
UDP-GlcNAc biosynthesis, prokaryotes, Fru-6P => UDP-GlcNAc (M00909)
